Drug metabolism - cytochrome P450 in Brachyspira aalborgi
Subsystem of 29522.32 (emmamglass/ProbioticsAndWomensHealth), a genome-scale metabolic model of Brachyspira aalborgi. It holds 3 reactions and 1 gene.
The model file names no subsystems; reactions are grouped by the subsystem or pathway that their identifiers have in BiGG, VMH, KEGG or MetaCyc, so a group may be only a fragment of its pathway.
Identifiers like bhy:BHWA1_01827 are KEGG genes, often of other species, which seem to stand in for this genome's matching genes.

1. 2-phenyl-1,3-propanediol monocarbamate:NAD+ oxidoreductase (rxn11834_c), EC 1.1.1.1
   2-Phenyl-1,3-propanediol monocarbamate + NAD <-> 3-Carbamoyl-2-phenylpropionaldehyde + NADH + H+  (cytosol)
   Genes: bhy:BHWA1_01827

2. 4-hydroxy-5-phenyltetrahydro-1,3-oxazin-2-one:NAD+ oxidoreductase (rxn11838_c), EC 1.1.1.1
   4-Hydroxy-5-phenyltetrahydro-1,3-oxazin-2-one + NAD -> 5-Phenyl-1,3-oxazinane-2,4-dione + NADH + H+  (cytosol)
   Genes: bhy:BHWA1_01827

3. alcophosphamide:NAD+ oxidoreductase (rxn11809_c), EC 1.1.1.1
   Aldophosphamide + NADH + H+ <-> Alcophosphamide + NAD  (cytosol)
   Genes: bhy:BHWA1_01827